pyrimidine deoxyribonucleotides dephosphorylation in Blautia producta
Subsystem of YL58 (AGStecher/OMM12-Resource), a genome-scale metabolic model of Blautia producta. It holds 15 reactions and 1 gene.

reaction | equation | compartment | EC | gene rule | PMID
rxn00076_c0: NAD+ phosphohydrolase | H2O + NAD -> 2 H+ + AMP + Nicotinamide ribonucleotide | cytosol | 3.6.1.23, 3.6.1.9, 3.6.1.19 | QQQ93632_1 | -
rxn00121_c0: FAD nucleotidohydrolase | H2O + FAD -> 2 H+ + AMP + FMN | cytosol | 3.6.1.23, 3.6.1.9, 3.6.1.19 | QQQ93632_1 | -
rxn00212_c0: UDP-glucose glucophosphohydrolase | H2O + UDP-glucose -> 2 H+ + UMP + Glucose-1-phosphate | cytosol | 3.6.1.23, 3.6.1.9, 3.6.1.19 | QQQ93632_1 | -
rxn00301_c0: GTP diphosphohydrolase (diphosphate-forming) | H2O + GTP -> PPi + 2 H+ + GMP | cytosol | 3.6.1.23, 3.6.1.9, 3.6.1.19 | QQQ93632_1 | -
rxn00359_c0: 3'-phosphoadenylyl-sulfate sulfohydrolase | H2O + 3-phosphoadenylylsulfate -> 2 H+ + Adenosine 3-5-bisphosphate + Sulfate | cytosol | 3.6.1.23, 3.6.1.9, 3.6.1.19 | QQQ93632_1 | -
rxn00463_c0: Uridine triphosphate pyrophosphohydrolase | H2O + UTP -> PPi + 2 H+ + UMP | cytosol | 3.6.1.23, 3.6.1.9, 3.6.1.19 | QQQ93632_1 | -
rxn00514_c0: Inosine 5'-triphosphate pyrophosphohydrolase | H2O + ITP -> PPi + 2 H+ + IMP | cytosol | 3.6.1.23, 3.6.1.9, 3.6.1.19 | QQQ93632_1 | -
rxn01351_c0: 2'-Deoxyguanosine 5'-triphosphate diphosphohydrolase | H2O + dGTP -> PPi + 2 H+ + dGMP | cytosol | 3.6.1.23, 3.6.1.9, 3.6.1.19 | QQQ93632_1 | -
rxn01519_c0: dUTP nucleotidohydrolase | H2O + dUTP -> PPi + 2 H+ + dUMP | cytosol | 3.6.1.23, 3.6.1.9, 3.6.1.19 | QQQ93632_1 | -
rxn01962_c0: XTP pyrophosphohydrolase | H2O + XTP -> PPi + 2 H+ + XMP | cytosol | 3.6.1.23, 3.6.1.9, 3.6.1.19 | QQQ93632_1 | -
rxn02154_c0: Deamino-NAD+ nucleotidohydrolase | H2O + Deamido-NAD -> 2 H+ + AMP + Nicotinate ribonucleotide | cytosol | 3.6.1.23, 3.6.1.9, 3.6.1.19 | QQQ93632_1 | -
rxn02176_c0: Dephospho-CoA nucleotidohydrolase | H2O + Dephospho-CoA -> 2 H+ + AMP + Phosphopantetheine | cytosol | 3.6.1.23, 3.6.1.9, 3.6.1.19 | QQQ93632_1 | -
rxn02518_c0: 2'-Deoxyinosine-5'-triphosphate pyrophosphohydrolase | H2O + dITP -> PPi + 2 H+ + dIMP | cytosol | 3.6.1.23, 3.6.1.9, 3.6.1.19 | QQQ93632_1 | -
rxn05763_c0: Dinucleotide nucleotidohydrolase | H2O + Dinucleotide -> 2 Mononucleotide | cytosol | 3.6.1.23, 3.6.1.9, 3.6.1.19 | QQQ93632_1 | -
rxn11771_c0: inosine triphosphate pyrophosphatase | H2O + 6-Thioinosine-5'-triphosphate -> PPi + H+ + 6-Thioinosine 5'-monophosphate | cytosol | 3.6.1.23, 3.6.1.9, 3.6.1.19 | QQQ93632_1 | -